One subsystem of AAA024D14Balanced (celawson87/reverseEcology), a genome-scale metabolic model of an organism or community that the file does not name: 3 reactions and 1 gene.

1. glutathione hydralase (periplasmic), EC 2.3.2.2, 3.4.11.4
   H2O + GSH <-> L-Glutamate + Cys-Gly  (cytoplasm)
   Genes: kb|g.236155.CDS.415

2. (5-Glutamyl)-peptide:amino-acid 5-glutamyltransferase, EC 2.3.2.2
   H+ + L-Glutamate + L-3-Cyanoalanine -> H2O + CO2 + gamma-Glutamyl-3-aminopropiononitrile  (cytoplasm)
   Genes: kb|g.236155.CDS.415

3. (5-Glutamyl)-peptide:amino-acid 5-glutamyltransferase, EC 2.3.2.2
   L-Glutamate + L-3-Cyanoalanine <-> H2O + gamma-Glutamyl-beta-cyanoalanine  (cytoplasm)
   Genes: kb|g.236155.CDS.415

Subsystem: Utilization of glutathione as a sulphur source|Glutathione: Biosynthesis and gamma-glutamyl cycle|Glutathione: gamma-glutamyl cycle|Poly-gamma-glutamate biosynthesis